One subsystem of gapseq_com (YunliEricHsieh/IMIC), a genome-scale metabolic model of an organism or community that the file does not name: 6 reactions and 18 genes.
The model file names no subsystems; reactions are grouped by the subsystem or pathway that their identifiers have in BiGG, VMH, KEGG or MetaCyc, so a group may be only a fragment of its pathway.

reaction | equation | compartment | EC | gene rule | PMID
UDP-glucose 4-epimerase | UDP-glucose-c0 → UDP-galactose-c0 | c 8 | - | HLX50_23620 | -
UDP-glucose 4-epimerase | UDP-galactose-c0 → UDP-glucose-c0 | c 8 | - | HLX50_01105 or HLX50_07105 or HLX50_07185 or HLX50_07970 or HLX50_19530 or HLX50_20155 or HLX50_22685 or HLX50_23205 | -
UDP-N-acetyl-D-glucosamine 4-epimerase | UDP-N-acetylglucosamine-c0 → UDP-N-acetyl-D-galactosamine-c0 | c 8 | - | HLX50_07980 or HLX50_20130 | -
UDP-N-acetyl-D-glucosamine 4-epimerase | UDP-N-acetyl-D-galactosamine-c0 → UDP-N-acetylglucosamine-c0 | c 8 | - | HLX50_05355 or HLX50_09775 or HLX50_10420 or HLX50_18945 or HLX50_19225 | -
dTDPglucose 4-epimerase | dTDPglucose-c0 → dTDP-galactose-c0 | c 8 | - | HLX50_18905 | -
dTDPglucose 4-epimerase | dTDP-galactose-c0 → dTDPglucose-c0 | c 8 | - | HLX50_11865 | -

Genes: HLX50_23620, HLX50_07980, HLX50_20130, HLX50_18905, HLX50_01105, HLX50_07105, HLX50_07185, HLX50_07970, HLX50_19530, HLX50_20155, HLX50_22685, HLX50_23205, HLX50_05355, HLX50_09775, HLX50_10420, HLX50_18945, HLX50_19225, HLX50_11865

Subsystem: mycolyl-arabinogalactan-peptidoglycan complex biosynthesis